Murein Recycling in Escherichia coli str. K-12 substr. MG1655
Subsystem of EX_glc__D_e10.0-EX_ade_e8.33Context_Model (extrevaro/e-merlin), a genome-scale metabolic model of Escherichia coli str. K-12 substr. MG1655. It holds 8 reactions and 10 genes.
The model file names no subsystems; reactions are grouped by the subsystem or pathway that their identifiers have in BiGG, VMH, KEGG or MetaCyc, so a group may be only a fragment of its pathway.

reaction | equation | compartment | EC | gene rule | PMID
ANHMK: 1,6-anhydrous-N-Acetylmuramate kinase | 1,6-anhydrous-N-Acetylmuramate + ATP C10H12N5O13P3 + H2O => N-acetylmuramate 6-phosphate + ADP C10H12N5O10P2 + H+ | cytosol | - | anmK | -
MLDEP1pp: Murein L,D-endopeptidase (murein3px3p) (periplasm) | H2O + Two disacharide linked murein units, tripeptide crosslinked tripeptide (A2pm->A2pm) (middle of chain) => Two linked disacharide tripeptide murein units (uncrosslinked, middle of chain) | periplasm | - | - | -
MLTGY3pp: Murein lytic transglycosylase (murein3p3p) (periplasm) | Two linked disacharide tripeptide murein units (uncrosslinked, middle of chain) => 2 N-Acetyl-D-glucosamine(anhydrous)N-Acetylmuramyl-tripeptide | periplasm | - | emtA or mltF or mltB or mltA or mltC or slt | -
AGM3PApp: N-Acetyl-D-glucosamine(anhydrous)N-Acetylmuramyl-tripeptide amidase (periplasm) | N-Acetyl-D-glucosamine(anhydrous)N-Acetylmuramyl-tripeptide + H2O => L-alanine-D-glutamate-meso-2,6-diaminoheptanedioate + N-Acetyl-D-glucosamine(anhydrous)N-Acetylmuramic acid | periplasm | - | amiA or amiC or amiB | -
MLTGY1pp: Murein lytic transglycosylase (murein4p4p) (periplasm) | Two linked disacharide tetrapeptide murein units (uncrosslinked, middle of chain) => 2 N-Acetyl-D-glucosamine(anhydrous)N-Acetylmuramyl-tetrapeptide | periplasm | - | emtA or mltF or mltB or mltA or mltC or slt | -
AGM4PApp: N-Acetyl-D-glucosamine(anhydrous)N-Acetylmuramyl-tetrapeptide amidase (periplasm) | N-Acetyl-D-glucosamine(anhydrous)N-Acetylmuramyl-tetrapeptide + H2O => L-alanine-D-glutamate-meso-2,6-diaminoheptanedioate-D-alanine + N-Acetyl-D-glucosamine(anhydrous)N-Acetylmuramic acid | periplasm | - | amiA or amiC or amiB | -
MLTGY2pp: Murein lytic transglycosylase (murein4p3p) (periplasm) | Two linked disacharide tetrapeptide and tripeptide murein units (uncrosslinked, middle of chain) => N-Acetyl-D-glucosamine(anhydrous)N-Acetylmuramyl-tripeptide + N-Acetyl-D-glucosamine(anhydrous)N-Acetylmuramyl-tetrapeptide | periplasm | - | emtA or mltF or mltB or mltA or mltC or slt | -
MLTGY4pp: Murein lytic transglycosylase (murein4px4p4p) (periplasm) | Three disacharide linked murein units (tetrapeptide crosslinked tetrapeptide (A2pm->D-ala), one uncrosslinked tetrapaptide) (middle of chain) => N-Acetyl-D-glucosamine(anhydrous)N-Acetylmuramyl-tetrapeptide + Two disacharide linked murein units, tetrapeptide corsslinked tetrapeptide (A2pm->D-ala) (middle of chain) | periplasm | - | emtA or mltF or mltB or mltA or mltC or slt | -